One subsystem of Burkholderia.gladioli_8_model (LanCong07/maize), a genome-scale metabolic model of Burkholderia gladioli: 4 reactions and 1 gene.
The model file names no subsystems; reactions are grouped by the subsystem or pathway that their identifiers have in BiGG, VMH, KEGG or MetaCyc, so a group may be only a fragment of its pathway.

reaction | equation | compartment | EC | gene rule | PMID
Galactarate dehydratase | D Galactarate → 5 Dehydro 4 deoxy D glucarate + H2O | cytosol | 4.2.1.42 | bin1_SPAdes_re_assembly_contigs_fa_81 | -
5 dehydro 4 deoxyglucarate dehydratase | 5 Dehydro 4 deoxy D glucarate + H+ → 2 5 Dioxopentanoate + CO2 + H2O | cytosol | - | - | -
Glucarate dehydratase | D-Glucarate → 5 Dehydro 4 deoxy D glucarate + H2O | cytosol | 4.2.1.40 | - | -
Methyl cis aconitase | 2-Methylcitrate ⇌ Methylisocitrate | cytosol | - | - | -

Subsystem: Carbohydrates and related molecules